Model Exported from COBRA Toolbox (emilpaulitz/PCM): sulfur assimilation
Organism: an organism or community that the file does not name
7 reactions and 7 genes.

1. APS reductase (APSR_h_EXP_1), EC 1.8.4.9
   2 Glutathione + Adenosine 5-phosphosulfate + 1.40556 prot_G00108 → Adenosine 5-monophosphate + 2 H+, proton + Sulfite + Glutathione disulfide  (chloroplast)
   Genes: ATKyr_1_1G55160
   Rhea 14141, 14142; KEGG R05717; MetaNetX MNXR188165

2. ATP sulfurylase (ATPSL_h_EXP_1), EC 2.7.7.4
   Adenosine 5-triphosphate + H+, proton + Sulfate + 5.67206 prot_G00738 → Diphosphate, Pyrophosphate + Adenosine 5-phosphosulfate  (chloroplast)
   Genes: ATKyr_1_3G32100
   Rhea 18133, 18134; KEGG R00529; MetaNetX MNXR188820

3. APS reductase (APSR_h_EXP_2), EC 1.8.4.9
   2 Glutathione + Adenosine 5-phosphosulfate + 1.43155 prot_G00966 → Adenosine 5-monophosphate + 2 H+, proton + Sulfite + Glutathione disulfide  (chloroplast)
   Genes: ATKyr_1_4G14930
   Rhea 14141, 14142; KEGG R05717; MetaNetX MNXR188165

4. ATP sulfurylase (ATPSL_h_EXP_2), EC 2.7.7.4
   Adenosine 5-triphosphate + H+, proton + Sulfate + 5.74065 prot_G01069 → Diphosphate, Pyrophosphate + Adenosine 5-phosphosulfate  (chloroplast)
   Genes: ATKyr_1_4G21940
   Rhea 18133, 18134; KEGG R00529; MetaNetX MNXR188820

5. APS reductase (APSR_h_EXP_3), EC 1.8.4.9
   2 Glutathione + Adenosine 5-phosphosulfate + 1.40251 prot_G01002 → Adenosine 5-monophosphate + 2 H+, proton + Sulfite + Glutathione disulfide  (chloroplast)
   Genes: ATKyr_1_4G29420
   Rhea 14141, 14142; KEGG R05717; MetaNetX MNXR188165

6. ATP sulfurylase (ATPSL_h_EXP_3), EC 2.7.7.4
   Adenosine 5-triphosphate + H+, proton + Sulfate + 5.76619 prot_G01330 → Diphosphate, Pyrophosphate + Adenosine 5-phosphosulfate  (chloroplast)
   Genes: ATKyr_1_5G43000
   Rhea 18133, 18134; KEGG R00529; MetaNetX MNXR188820

7. SO3 reductase (SO3R_h), EC 1.8.7.1
   7 H+, proton + Sulfite + 6 Reduced ferredoxin + 1.84182 prot_G01361 → 3 H2O, water + 6 Oxidized ferredoxin + Hydrosulfide  (chloroplast)
   Genes: ATKyr_1_5G13370
   KEGG R00859; MetaNetX MNXR104653

Genes: ATKyr_1_1G55160, ATKyr_1_4G14930, ATKyr_1_4G29420, ATKyr_1_3G32100, ATKyr_1_4G21940, ATKyr_1_5G43000, ATKyr_1_5G13370